Peptidoglycan biosynthesis in Gardnerella vaginalis
Subsystem of 2702.454 (emmamglass/bacterialvaginosis_interactions), a genome-scale metabolic model of Gardnerella vaginalis. It holds 8 reactions and 6 genes.
The model file names no subsystems; reactions are grouped by the subsystem or pathway that their identifiers have in BiGG, VMH, KEGG or MetaCyc, so a group may be only a fragment of its pathway.
Identifiers like slac:SKTS_14590 are KEGG genes, often of other species, which seem to stand in for this genome's matching genes.

1. Udp-N-Acetylmuramoyl-L-Alanyl-D-Glutamyl-L-Lysine:Alanyl-D-Alanine Ligase (Adp-Forming) (rxn03140_c), EC 6.3.2.10
   UDP-N-acetylmuramoyl-L-alanyl-D-glutamyl-L-lysine + ATP + Ala-Ala <=> UDP-N-acetylmuramoyl-L-alanyl-D-glutamyl-L-lysyl-D-alanyl-D-alanine + ADP + Phosphate + H+  (cytosol)
   Genes: slac:SKTS_14590 or gvh:HMPREF9231_1087

2. Undecaprenyl-diphosphate phosphohydrolase (rxn03901_c), EC 3.6.1.27
   Bactoprenyl diphosphate + H2O => Phosphate + 2 H+ + Undecaprenylphosphate  (cytosol)
   Genes: lje:BUE77_02575

3. Udpmurac(Oyl-L-Ala-D-Gamma-Glu-L-Lys-D-Ala-D-Ala):Undecaprenyl-Phosphate Phospho-N-Acetylmuramoyl-Pentapeptide-Transferase (rxn03903_c), EC 2.7.8.13
   Undecaprenylphosphate + UDPMurAc(oyl-L-Ala-D-gamma-Glu-L-Lys-D-Ala-D-Ala) <=> MurAc(oyl-L-Ala-D-gamma-Glu-L-Lys-D-Ala-D-Ala)-diphospho- undecaprenol + UMP  (cytosol)
   Genes: gvh:HMPREF9231_1086

4. Udp-N-Acetylmuramoyl-L-Alanyl-Gamma-D-Glutamyl-Meso-2,6-Diaminopimeloyl-D-Alanyl-D-Alanine:Undecaprenyl-Phosphate Phospho-N-Acetylmuramoyl-Pentapeptide-Transferase (rxn03904_c), EC 2.7.8.13
   UDP-N-acetylmuramoyl-L-alanyl-D-glutamyl-6-carboxy-L-lysyl-D-alanyl- D-alanine + Undecaprenylphosphate <=> Undecaprenyl-diphospho-N-acetylmuramoyl-L-alanyl-D-glutamyl-meso-2-6-diaminopimeloyl-D-alanyl-D-alanine + UMP  (cytosol)
   Genes: gvh:HMPREF9231_1086

5. Udp-N-Acetyl-D-Glucosamine:Undecaprenyl-Diphospho-N-Acetylmuramoyl-L-Alanyl-Gamma-D-Glutamyl-Meso-2,6-Diaminopimeloyl-D-Alanyl-D-Alanine 4-Beta-N-Acetylglucosaminlytransferase (rxn03408_c), EC 2.4.1.227
   Undecaprenyl-diphospho-N-acetylmuramoyl-L-alanyl-D-glutamyl-meso-2-6-diaminopimeloyl-D-alanyl-D-alanine + UDP-N-acetylglucosamine <=> Undecaprenyl-diphospho-N-acetylmuramoyl--N-acetylglucosamine-L-ala-D-glu-meso-2-6-diaminopimeloyl-D-ala-D-ala + UDP  (cytosol)
   Genes: gvh:HMPREF9231_1083 or lxy:O159_16300

6. Udp-N-Acetyl-D-Glucosamine:N-Acetyl-Alpha-D-Muramyl(Oyl-L-Ala-Gamma-D-Glu-L-Lys-D-Ala-D-Ala)-Diphosphoundecaprenol 4-Beta-N-Acetylglucosaminlytransferase (rxn03933_c), EC 2.4.1.227
   UDP-N-acetylglucosamine + MurAc(oyl-L-Ala-D-gamma-Glu-L-Lys-D-Ala-D-Ala)-diphospho- undecaprenol <=> Undecaprenyl-diphospho-N-acetylmuramoyl-(N-acetylglucosamine)-L-alanyl-gamma-D-glutamyl-L-lysyl-D-alanyl-D-alanine + UDP  (cytosol)
   Genes: gvh:HMPREF9231_1083 or lxy:O159_16300

7. UDP-N-acetylmuramoyl-L-alanyl-D-glutamate:L-lysine ligase (rxn02010_c), EC 6.3.2.7
   ATP + L-Lysine + UDP-N-acetylmuramoyl-L-alanyl-D-glutamate => UDP-N-acetylmuramoyl-L-alanyl-gamma-D-glutamyl-L-lysine + ADP + Phosphate + H+  (cytosol)

8. UDP-N-acetylmuramoyl-L-alanyl-D-glutamyl-L-lysine:alanyl-D-alanine (rxn03141_c), EC 6.3.2.10
   ATP + Ala-Ala + UDP-N-acetylmuramoyl-L-alanyl-gamma-D-glutamyl-L-lysine => UDPMurAc(oyl-L-Ala-D-gamma-Glu-L-Lys-D-Ala-D-Ala) + ADP + Phosphate + H+  (cytosol)